Triacylglycerol Degradation TG(18:1(11Z)/20:1(13Z)/18:3(9Z,12Z,15Z)) (SMP0013014, PW013878)

Organism: Arabidopsis thaliana
Category: Metabolite Pathway / Metabolic

Steps:
1. TG(18:1(11Z)/20:1(13Z)/18:3(9Z,12Z,15Z)) + Water => Alpha-Linolenic acid + Hydrogen Ion + DG(18:1(11Z)/20:1(13Z)/0:0); catalyst: triacylglycerol lipase (SDP1); EC 3.1.1.3
2. Water + DG(18:1(11Z)/20:1(13Z)/0:0) => Hydrogen Ion + MG(0:0/20:1(13Z)/0:0) + cis-Vaccenic acid; catalyst: diglyceride lipase (?); EC 3.1.1.34/3.1.1.79
3. MG(0:0/20:1(13Z)/0:0) => MG(20:1(13Z)/0:0/0:0); spontaneous
4. Water + MG(20:1(13Z)/0:0/0:0) => Glycerol + Paullinic acid + Hydrogen Ion; catalyst: acylhydrolase (DSEL); EC 3.1.1.23
5. Glycerol + Adenosine triphosphate <=> Adenosine diphosphate + Hydrogen Ion + Glycerol 3-phosphate; catalyst: glycerol kinase (NHO1); EC 2.7.1.30
6. Transport: Glycerol 3-phosphate [Cytosol] => Glycerol 3-phosphate [Mitochondrial Inner Membrane]; transporter: glycerol 3-phosphate transporter (?)
7. Glycerol 3-phosphate + an electron-transfer quinone => Glycerone phosphate + electron-transfer quinol; catalyst: glycerol-3-phosphate dehydrogenase (SDP6); EC 1.1.5.3

Linked pathways:
diacylglycerol and triacylglycerol biosynthesis via TG(18:1(11Z)/20:1(13Z)/18:3(9Z,12Z,15Z))

Proteins:
glycerol kinase (NHO1, Q9M8L4); acylhydrolase (DSEL, O49523); glycerol 3-phosphate transporter (?, Z0Z000); glycerol-3-phosphate dehydrogenase (SDP6, Q9SS48); diglyceride lipase (?, Z0Z000); triacylglycerol lipase (SDP1, Q9LZA6)

Metabolites:
Adenosine diphosphate; Adenosine triphosphate; Alpha-Linolenic acid; DG(18:1(11Z)/20:1(13Z)/0:0); Glycerol; Glycerol 3-phosphate; Glycerone phosphate; Hydrogen Ion; MG(0:0/20:1(13Z)/0:0); MG(20:1(13Z)/0:0/0:0); Paullinic acid; TG(18:1(11Z)/20:1(13Z)/18:3(9Z,12Z,15Z)); Water; an electron-transfer quinone; cis-Vaccenic acid; electron-transfer quinol

Summary:
In higher plants, the primary seed storage reserve is triacylglycerol rather than carbohydrates. Thus, triacylglycerol degradation is an important pathway from which plants obtain energy for growth. First, triacylglycerol lipase, an enzyme localized to the oil body (storage vacuole) membrane, catalyzes the conversion of a triglyceride into a 1,2-diglyceride. Second, the predicted enzyme diglyceride lipase (coloured orange in the image) is theorized to catalyze the conversion of a 1,2-diglyceride iinto a 2-acylglycerol. Third, a 2-acylglycerol is spontaneously converted into a 1-monoglyceride. Fourth, acylhydrolase catalyzes the conversion of a 1-monoglyceride into glycerol. Fifth, glycerol kinase catalyzes the conversion of glycerol into glycerol 3-phosphate. Sixth, glycerol-3-phosphate dehydrogenase (coloured dark green in the image), localized to the mitochondrial inner membrane, catalyzes the conversion of glycerol 3-phosphate into glycerone phosphate.

References:
PMID 22303259, PMID 21477884, PMID 14756771, PMID 12586344, PMID 11130712, PMID 27862469, PMID 11130713